Path2Models BMID000000141100: Cyanoamino acid metabolism
Organism: Dickeya dadantii (strain Ech703)
13 reactions and 16 genes.
The model assigns no subsystems; reactions are grouped by the KEGG pathway of their KEGG reaction, so a group may be only a fragment of its pathway. Arrows are two-way because the pipeline did not curate directions.

reaction | equation | compartment | EC | gene rule | PMID
MNXR2619_i: 5,10-Methylenetetrahydrofolate:glycine hydroxymethyltransferase | (6R)-5,10-methylenetetrahydrofolate + H2O + glycine <-> L-serine + (6S)-5,6,7,8-tetrahydrofolate | intracellular | 2.1.2.1 | Dd703_2762 or Dd703_3311 or MetaCyc_GHJU_2809_MONOMER | -
MNXR35865_i: alpha-Aminopropiononitrile aminohydrolase | H(+) + 2 H2O + alpha-aminopropionitrile <-> NH4(+) + alanine | intracellular | 3.5.5.1 | Dd703_3697 | -
MNXR842_i: L-Asparagine amidohydrolase | NH4(+) + L-aspartate(1-) <-> L-asparagine zwitterion + H2O | intracellular | 3.5.1.1, 3.5.1.38, 3.5.5.4 | Dd703_1969 or Dd703_2924 or Dd703_1111 or MetaCyc_GHJU_2010_MONOMER or MetaCyc_GHJU_2983_MONOMER | -
MNXR844_i: L-aspartate:ammonia ligase (AMP-forming) | H(+) + diphosphate(3-) + AMP + L-asparagine zwitterion <-> NH4(+) + ATP + L-aspartate(1-) | intracellular | 6.3.1.1, 6.3.5.4 | Dd703_1111 or Dd703_1969 or Dd703_2924 or MetaCyc_GHJU_1141_MONOMER | -
MNXR59296_i: gamma-Amino-gamma-cyanobutanoate aminohydrolase | 2 H2O + gamma-Amino-gamma-cyanobutanoate <-> NH4(+) + glutamate(1-) | intracellular | 3.5.5.1 | Dd703_3697 | -
MNXR2273_i: Formamide amidohydrolase | formamide + H2O <-> NH4(+) + formate | intracellular | 3.5.1.49 | MetaCyc_GHJU_817_MONOMER | -
MNXR41383_i: (5-Glutamyl)-peptide:amino-acid 5-glutamyltransferase | H2O + gamma-Glutamyl-beta-cyanoalanine <-> H(+) + 3-cyano-L-alaninate + L-glutamate | intracellular | 2.3.2.2 | Dd703_0905 or Dd703_2481 or Dd703_2623 | -
MNXR59575_i: gamma-Glutamyl-beta-aminopropiononitrile amidohydrolase | H2O + gamma-glutamyl-beta-aminopropiononitrile <-> β-aminopropionitrile + L-glutamate | intracellular | 2.3.2.2 | Dd703_0905 or Dd703_2481 or Dd703_2623 | -
MNXR22682_i: RXN-5341.c | H2O + linamarin <-> beta-D-glucose + 2-hydroxy-2-methylpropanenitrile | intracellular | 3.2.1.21 | Dd703_2402 or Dd703_2446 | -
MNXR23958_i: RXN-9674.c | beta-D-glucose + (2R)-2-hydroxy-2-methylbutanenitrile <-> lotaustralin + H2O | intracellular | 3.2.1.21 | Dd703_2402 or Dd703_2446 | -
MNXR12066_i: RXN-9588.c | H2O + dhurrin <-> beta-D-glucose + (S)-4-hydroxymandelonitrile | intracellular | 3.2.1.-, 3.2.1.21 | Dd703_2402 or Dd703_2446 | -
MNXR8496_i: amygdalin beta-glucosidase | H2O + (R)-amygdalin <-> (R)-prunasin + D-glucopyranose | intracellular | 3.2.1.117, 3.2.1.21 | Dd703_2402 or Dd703_2446 | -
MNXR8497_i: (R)-Prunasin beta-D-glucohydrolase | H2O + (R)-prunasin <-> mandelonitrile + D-glucopyranose | intracellular | 3.2.1.118, 3.2.1.21 | Dd703_2402 or Dd703_2446 | -

Genes: Dd703_1969, Dd703_2924, Dd703_1111, MetaCyc_GHJU_2010_MONOMER, MetaCyc_GHJU_2983_MONOMER, Dd703_2762, Dd703_3311, MetaCyc_GHJU_2809_MONOMER, Dd703_3697, Dd703_0905, Dd703_2481, Dd703_2623, Dd703_2402, Dd703_2446, MetaCyc_GHJU_1141_MONOMER, MetaCyc_GHJU_817_MONOMER